blankName (saracardoso/Metabolic_Models): Acylglycerides metabolism
Organism: Homo sapiens
21 reactions and 39 genes.

- chylomicron -> chylomicron remnant + 77243 TAG-chylomicron pool in the extracellular. MAR00001 (EC 3.1.1.34, 3.1.1.23), encoded by MGLL or ABHD12 or SDC1 or HSPG2 or ABHD6 or LPL or GPIHBP1. PMID 3942763, 1279089, 5057882, 8728311, 16200213. Closed in the default model.
- H2O + TAG-chylomicron pool -> 1,2-diacylglycerol-chylomicron pool + fatty acid-chylomicron pool in the extracellular. MAR00002 (EC 3.1.1.34), encoded by LPL. KEGG R02250. Closed in the default model.
- 1,2-diacylglycerol-chylomicron pool + H2O -> 1-acylglycerol-chylomicron pool + fatty acid-chylomicron pool in the extracellular. MAR00003 (EC 3.1.1.3), encoded by PNPLA4 or LIPE or PNPLA3 or LIPG or AADAC or DAGLA or DAGLB or LIPC or CEL or PNLIP or PNPLA2 or LIPF or PNLIPRP1 or PNLIPRP3 or PNLIPRP2. PMID 11040182, 1379598, 11812220, 15224187. KEGG R02687. Closed in the default model.
- 1-acylglycerol-chylomicron pool + H2O -> glycerol + fatty acid-chylomicron pool in the cytosol. MAR00005 (EC 3.1.1.23), encoded by MGLL or ABHD12 or ABHD6. PMID 2318975, 15272052, 8526865, 889853, 9341166. KEGG R01351.
- FAD + sn-glycerol-3-phosphate -> DHAP + FADH2 in the mitochondria. MAR00449 (EC 1.1.5.3), encoded by GPD2. PMID 7821823, 8687421, 8163052. KEGG R00848; MetaNetX MNXR99875.
- 1,2-diacylglycerol-LD-PI pool + H2O -> 1-acylglycerol-LD-PI pool + H+ + fatty acid pool in the cytosol. MAR00668 (EC 3.1.1.3), encoded by PNPLA4 or LIPE or PNPLA3 or LIPG or AADAC or DAGLA or DAGLB or LIPC or CEL or PNLIP or PNPLA2 or LIPF or PNLIPRP1 or PNLIPRP3 or PNLIPRP2. PMID 11812220, 15224187. KEGG R02687.
- 1-acylglycerol-LD-PI pool + H2O -> glycerol + H+ + fatty acid pool in the cytosol. MAR00683 (EC 3.1.1.23), encoded by MGLL or ABHD12 or ABHD6. PMID 15272052, 8526865, 889853, 9341166. KEGG R01351.
- 1,2-diacylglycerol-LD-PC pool + H2O -> 1-acylglycerol-LD-PC pool + H+ + fatty acid pool in the cytosol. MAR00669 (EC 3.1.1.3), encoded by PNPLA4 or LIPE or PNPLA3 or LIPG or AADAC or DAGLA or DAGLB or LIPC or CEL or PNLIP or PNPLA2 or LIPF or PNLIPRP1 or PNLIPRP3 or PNLIPRP2. PMID 11812220, 15224187. KEGG R02687.
- 1-acylglycerol-LD-PC pool + H2O -> glycerol + H+ + fatty acid pool in the cytosol. MAR00680 (EC 3.1.1.23), encoded by MGLL or ABHD12 or ABHD6. PMID 15272052, 8526865, 889853, 9341166. KEGG R01351.
- 1,2-diacylglycerol-LD-PE pool + H2O -> 1-acylglycerol-LD-PE pool + H+ + fatty acid pool in the cytosol. MAR00670 (EC 3.1.1.3), encoded by PNPLA4 or LIPE or PNPLA3 or LIPG or AADAC or DAGLA or DAGLB or LIPC or CEL or PNLIP or PNPLA2 or LIPF or PNLIPRP1 or PNLIPRP3 or PNLIPRP2. PMID 11812220, 15224187. KEGG R02687.
- 1-acylglycerol-LD-PE pool + H2O -> glycerol + H+ + fatty acid pool in the cytosol. MAR00681 (EC 3.1.1.23), encoded by MGLL or ABHD12 or ABHD6. PMID 15272052, 8526865, 889853, 9341166. KEGG R01351.
- 1,2-diacylglycerol-LD-PS pool + H2O -> 1-acylglycerol-LD-PS pool + H+ + fatty acid pool in the cytosol. MAR00671 (EC 3.1.1.3), encoded by PNPLA4 or LIPE or PNPLA3 or LIPG or AADAC or DAGLA or DAGLB or LIPC or CEL or PNLIP or PNPLA2 or LIPF or PNLIPRP1 or PNLIPRP3 or PNLIPRP2. PMID 11812220, 15224187. KEGG R02687.
- 1-acylglycerol-LD-PS pool + H2O -> glycerol + H+ + fatty acid pool in the cytosol. MAR00682 (EC 3.1.1.23), encoded by MGLL or ABHD12 or ABHD6. PMID 15272052, 8526865, 889853, 9341166. KEGG R01351.
- 1,2-diacylglycerol-LD-SM pool + H2O -> 1-acylglycerol-LD-SM pool + H+ + fatty acid pool in the cytosol. MAR00672 (EC 3.1.1.3), encoded by PNPLA4 or LIPE or PNPLA3 or LIPG or AADAC or DAGLA or DAGLB or LIPC or CEL or PNLIP or PNPLA2 or LIPF or PNLIPRP1 or PNLIPRP3 or PNLIPRP2. PMID 11812220, 15224187. KEGG R02687.
- 1-acylglycerol-LD-SM pool + H2O -> glycerol + H+ + fatty acid pool in the cytosol. MAR00684 (EC 3.1.1.23), encoded by MGLL or ABHD12 or ABHD6. PMID 15272052, 8526865, 889853, 9341166. KEGG R01351.
- DHAP + acyl-CoA pool -> acylglycerone-phosphate + CoA in the cytosol. MAR07588 (EC 2.3.1.42), encoded by GNPAT. KEGG R01013; MetaNetX MNXR97362.
- 1,2-diacylglycerol-LD-TAG pool + ATP -> ADP + H+ + phosphatidate-LD-TAG pool in the cytosol. MAR00604 (EC 2.7.1.107), encoded by DGKG or DGKA or DGKD or DGKH or DGKB or DGKQ or DGKZ or DGKE or DGKI or DGKK. KEGG R02240. Closed in the default model.
- 1,2-diacylglycerol-LD-TAG pool + acyl-CoA pool -> CoA + TAG-LD pool in the cytosol. MAR00605 (EC 2.3.1.20, 2.3.1.22), encoded by DGAT2 or MOGAT3 or MOGAT1 or MOGAT2 or DGAT1. PMID 9789033. KEGG R02251. Closed in the default model.
- H2O + TAG-LD pool -> 1,2-diacylglycerol-LD-TAG pool + H+ + fatty acid pool in the cytosol. MAR00665 (EC 3.1.1.3), encoded by PNPLA4 or LIPE or PNPLA3 or LIPG or AADAC or DAGLA or DAGLB or LIPC or CEL or PNLIP or PNPLA2 or LIPF or PNLIPRP1 or PNLIPRP3 or PNLIPRP2. PMID 11812220, 15224187. KEGG R02250. Closed in the default model.
- 1,2-diacylglycerol-LD-TAG pool + H2O -> 1-acylglycerol-LD-TG1 pool + H+ + fatty acid pool in the cytosol. MAR00667 (EC 3.1.1.3), encoded by PNPLA4 or LIPE or PNPLA3 or LIPG or AADAC or DAGLA or DAGLB or LIPC or CEL or PNLIP or PNPLA2 or LIPF or PNLIPRP1 or PNLIPRP3 or PNLIPRP2. PMID 11812220, 15224187. KEGG R02687.
- 1-acylglycerol-LD-TG1 pool + H2O -> glycerol + H+ + fatty acid pool in the cytosol. MAR00679 (EC 3.1.1.23), encoded by MGLL or ABHD12 or ABHD6. PMID 15272052, 8526865, 889853, 9341166. KEGG R01351.

Genes: MGLL, ABHD12, SDC1, HSPG2, ABHD6, LPL, GPIHBP1, PNPLA4, LIPE, PNPLA3, LIPG, AADAC, DAGLA, DAGLB, LIPC, CEL, PNLIP, PNPLA2, LIPF, PNLIPRP1, PNLIPRP3, PNLIPRP2, GPD2, DGKG, DGKA, DGKD, DGKH, DGKB, DGKQ, DGKZ, DGKE, DGKI, DGKK, DGAT2, MOGAT3, MOGAT1, MOGAT2, DGAT1, GNPAT